AGORA2 Enterococcus faecalis DAPTO 516: Exchange/demand reaction
Organism: Enterococcus faecalis DAPTO 516
189 reactions and 138 genes.

reaction | equation | compartment | EC | gene rule | PMID
Demand for ATP, Cytosolic | ATP + H2O -> ADP + H+ + phosphate | cytosol | - | - | -
DNA replication | -> DNA replication | cytosol | - | (WP_002383521.1 or HMPREF9493_RS18725) and HMPREF9493_RS05775 and (HMPREF9493_RS10045 or WP_002357484.1) and HMPREF9493_RS12855 and (HMPREF9493_RS14875 or HMPREF9493_RS08240) and HMPREF9493_RS18025 and unknown gene and (WP_000615486.1 or WP_002364599.1 or HMPREF9493_RS18735 or WP_002369043.1 or WP_002368093.1 or WP_002365911.1 or HMPREF9493_RS06720 or HMPREF9493_RS18815 or WP_002368205.1 or HMPREF9493_RS17945 or HMPREF9493_RS14370) and HMPREF9493_RS12990 and HMPREF9493_RS09520 and (WP_002359210.1 or HMPREF9493_RS18720) and (WP_002390232.1 or WP_002369423.1 or HMPREF9493_RS09435) and unknown gene and (WP_002356013.1 or HMPREF9493_RS18700) and HMPREF9493_RS06075 and HMPREF9493_RS14505 and HMPREF9493_RS15945 and HMPREF9493_RS09890 and HMPREF9493_RS05780 and HMPREF9493_RS09885 and HMPREF9493_RS18705 and HMPREF9493_RS09575 and (HMPREF9493_RS09515 or WP_002360352.1) | -
Protein biosynthesis | -> Protein biosynthesis | cytosol | - | HMPREF9493_RS06250 and HMPREF9493_RS11100 and HMPREF9493_RS07695 and HMPREF9493_RS15105 and HMPREF9493_RS13405 and HMPREF9493_RS17265 and HMPREF9493_RS04330 and HMPREF9493_RS05800 and (HMPREF9493_RS10475 or HMPREF9493_RS05320) and HMPREF9493_RS17605 and HMPREF9493_RS04870 and (HMPREF9493_RS06530 or HMPREF9493_RS13515) and HMPREF9493_RS04950 and HMPREF9493_RS15030 and HMPREF9493_RS18230 and HMPREF9493_RS15310 and HMPREF9493_RS18240 and unknown gene and HMPREF9493_RS12405 and HMPREF9493_RS04980 and HMPREF9493_RS04525 and HMPREF9493_RS04530 and HMPREF9493_RS04960 and HMPREF9493_RS17255 and HMPREF9493_RS04975 and HMPREF9493_RS0103235 and HMPREF9493_RS18695 and (WP_002385414.1 or HMPREF9493_RS05180) and HMPREF9493_RS04900 and HMPREF9493_RS04915 and HMPREF9493_RS15300 and HMPREF9493_RS06255 and HMPREF9493_RS13400 and (HMPREF9493_RS13315 or HMPREF9493_RS04970 or HMPREF9493_RS14440) and HMPREF9493_RS15025 and HMPREF9493_RS04930 and HMPREF9493_RS04925 and HMPREF9493_RS18750 and HMPREF9493_RS04965 and HMPREF9493_RS11845 and HMPREF9493_RS04920 and HMPREF9493_RS04990 and HMPREF9493_RS04940 and HMPREF9493_RS06280 and (HMPREF9493_RS13320 or HMPREF9493_RS18170 or HMPREF9493_RS11090 or HMPREF9493_RS14455) and HMPREF9493_RS11840 and HMPREF9493_RS11520 and HMPREF9493_RS04995 and HMPREF9493_RS05020 and HMPREF9493_RS04935 and HMPREF9493_RS04945 and HMPREF9493_RS12380 and HMPREF9493_RS04955 and HMPREF9493_RS04910 and HMPREF9493_RS05030 and (HMPREF9493_RS12980 or WP_002368448.1) and HMPREF9493_RS15745 and (HMPREF9493_RS14445 or HMPREF9493_RS15965) and (HMPREF9493_RS17035 or HMPREF9493_RS18490) and HMPREF9493_RS05040 and HMPREF9493_RS10265 and HMPREF9493_RS06380 and HMPREF9493_RS04905 and HMPREF9493_RS05205 and HMPREF9493_RS18235 and HMPREF9493_RS04985 and HMPREF9493_RS05960 and HMPREF9493_RS05000 and HMPREF9493_RS05025 and HMPREF9493_RS0103230 and HMPREF9493_RS08705 and HMPREF9493_RS05790 and HMPREF9493_RS18740 and HMPREF9493_RS18730 and HMPREF9493_RS05795 and HMPREF9493_RS04875 and HMPREF9493_RS12945 | -
RNA transcription | -> RNA transcription | cytosol | - | HMPREF9493_RS13435 and unknown gene and HMPREF9493_RS11525 and HMPREF9493_RS08190 and HMPREF9493_RS09440 and HMPREF9493_RS07780 and HMPREF9493_RS09610 and HMPREF9493_RS05035 and HMPREF9493_RS07785 and HMPREF9493_RS13430 and unknown gene and (WP_002356011.1 or HMPREF9493_RS18690) and HMPREF9493_RS12860 | -
Boundary reactions, cytosol, leaves the system: 2-(Hydroxymethyl)phenol; 4-Hydroxy-benzyl alcohol; 5-deoxyribose; 5-Methylthio-D-ribose; glycolaldehyde; Hydroquinone; Sodium; teichuronic acid (GlcA + GalNac, 45 repeating unit).
Boundary reactions, cytosol, both ways: 4,5-dihydroxy-2,3-pentanedione; Produced biomass; Peptidoglycan polymer (n-1 subunits).
Boundary reactions, extracellular space, both ways: 1,5-Diaminopentane; 2-Oxobutanoate; L-dopa; 4-Aminobenzoate; 4-Amino-5-hydroxymethyl-2-methylpyrimidine; 5-Fluorouracil; 5-Methyltetrahydrofolate; 7-Aminoclonazepam; chenodeoxycholate; Acetate; Acetaldehyde; N-acetyl-D-glucosamine; (R)-Acetoin; Adenine; Adenosine; Adenosylcobalamin; L-alanine; L-alanyl-L-aspartate; L-alanyl-L-glutamine; L-alanyl-L-glutamate; L-alanylglycine; L-alanyl-L-histidine; L-alanyl-L-leucine; L-alanyl-L-threonine; Allantoin; 7-Amino Nitrozepam; L-arabinose; Arbutin; L-arginine; Arsenobetaine; L-asparagine; L-aspartate; Biotin; calcium(2+); Cob(I)alamin; Cob(II)alamin; Cadmium; cellobiose; L-cysteinylglycine; Chloramphenicol; Choline; Cholate; Choline sulfate; Citrate; Chloride; Carbon dioxide; Co2+; L-Carnitine; cytosine; crotonobetaine; Cu2+; L-cysteine; Clonazepam; deoxycholic acid; Gemcitabine; 2,2-Difluorodeoxyuridine; glycochenodeoxycholate; Dopamine; 2-deoxy-D-ribose; Ethanolamine; Ethanol; 5-Fluorocytosine; Fe2+; Fe3+; Ferrichrome; Folate; Formate; D-Fructose; D-Galactose; galactitol; D-Glucosamine; gamma-butyrobetaine; glycocholate; D-glucose; D-gluconate; L-glutamine; L-glutamate; Glycine; Glycyl-L-asparagine; Glycyl-L-aspartate; glycine betaine; Glycerol; Gly-Cys; Glycyl-L-glutamine; Glycyl-L-glutamate; Glycylleucine; Glycyl-L-methionine; Glycylphenylalanine; Glycylproline; Glycyl-L-tyrosine; Guanine; proton; Water; Hydrogen sulfide; Hg2+; L-histidine; Hypoxanthine; L-isoleucine; potassium; Kestose (2 fru, 1 glc inulin-type fructo-oligosaccharide); Kestopentaose (4 fru, 1 glc inulin-type fructo-oligosaccharide); Kestotetraose (3 fru, 1 glc inulin-type fructo-oligosaccharide); D-lactate; L-lactate; Lactulose; Lactose; L-leucine; L-lysine; L-malate; Maltose; Maltohexaose; maltotriose; D-Mannose; D-Methionine; L-methionine; L-methionyl-L-alanine; L-methionine-R-sulfoxide; L-Methionine Sulfoxide; magnesium; Mn2+; D-Mannitol; Menaquinone 7; Menaquinone 8; Sodium; Nicotinate; Nitrosochloramphenicol; Ammonium; NMN; Nitrite; Nitrate; Nitrazepam, Benzalin, Neozepam; O2; Ornithine; Lead; L-phenylalanine; Protoheme; hydrogenphosphate; (R)-Pantothenate; Diphosphate; L-proline; Putrescine; Pyridoxamine; Pyridoxal; Pyridoxine; Pyruvate; Ubiquinone-8; R406; R788 (Fostamatinib); D-ribose; Riboflavin.
Boundary reactions, extracellular space, both ways: Salicin; D-glucitol; L-serine; sulfate; Spermidine; Succinate; Sucrose; Taurine; taurocholate; taurochenodeoxycholate; Taurodeoxycholic acid; 5,6,7,8-Tetrahydrofolate; Thiamin; L-threonine; trimethylamine; Trimethylamine N-oxide; Trehalose; L-tryptophan; Tyramine; L-tyrosine; uracil; L-valine; Xanthine; Zinc.

Genes: WP_002383521.1, HMPREF9493_RS18725, HMPREF9493_RS05775, HMPREF9493_RS10045, WP_002357484.1, HMPREF9493_RS12855, HMPREF9493_RS14875, HMPREF9493_RS08240, HMPREF9493_RS18025, WP_000615486.1, WP_002364599.1, HMPREF9493_RS18735, WP_002369043.1, WP_002368093.1, WP_002365911.1, HMPREF9493_RS06720, HMPREF9493_RS18815, WP_002368205.1, HMPREF9493_RS17945, HMPREF9493_RS14370, HMPREF9493_RS12990, HMPREF9493_RS09520, WP_002359210.1, HMPREF9493_RS18720, WP_002390232.1, WP_002369423.1, HMPREF9493_RS09435, WP_002356013.1, HMPREF9493_RS18700, HMPREF9493_RS06075, HMPREF9493_RS14505, HMPREF9493_RS15945, HMPREF9493_RS09890, HMPREF9493_RS05780, HMPREF9493_RS09885, HMPREF9493_RS18705, HMPREF9493_RS09575, HMPREF9493_RS09515, WP_002360352.1, HMPREF9493_RS06250, HMPREF9493_RS11100, HMPREF9493_RS07695, HMPREF9493_RS15105, HMPREF9493_RS13405, HMPREF9493_RS17265, HMPREF9493_RS04330, HMPREF9493_RS05800, HMPREF9493_RS10475, HMPREF9493_RS05320, HMPREF9493_RS17605, HMPREF9493_RS04870, HMPREF9493_RS06530, HMPREF9493_RS13515, HMPREF9493_RS04950, HMPREF9493_RS15030, HMPREF9493_RS18230, HMPREF9493_RS15310, HMPREF9493_RS18240, HMPREF9493_RS12405, HMPREF9493_RS04980, HMPREF9493_RS04525, HMPREF9493_RS04530, HMPREF9493_RS04960, HMPREF9493_RS17255, HMPREF9493_RS04975, HMPREF9493_RS0103235, HMPREF9493_RS18695, WP_002385414.1, HMPREF9493_RS05180, HMPREF9493_RS04900, HMPREF9493_RS04915, HMPREF9493_RS15300, HMPREF9493_RS06255, HMPREF9493_RS13400, HMPREF9493_RS13315, HMPREF9493_RS04970, HMPREF9493_RS14440, HMPREF9493_RS15025, HMPREF9493_RS04930, HMPREF9493_RS04925, HMPREF9493_RS18750, HMPREF9493_RS04965, HMPREF9493_RS11845, HMPREF9493_RS04920, HMPREF9493_RS04990, HMPREF9493_RS04940, HMPREF9493_RS06280, HMPREF9493_RS13320, HMPREF9493_RS18170, HMPREF9493_RS11090, HMPREF9493_RS14455, HMPREF9493_RS11840, HMPREF9493_RS11520, HMPREF9493_RS04995, HMPREF9493_RS05020, HMPREF9493_RS04935, HMPREF9493_RS04945, HMPREF9493_RS12380, HMPREF9493_RS04955, HMPREF9493_RS04910, HMPREF9493_RS05030, HMPREF9493_RS12980, WP_002368448.1, HMPREF9493_RS15745, HMPREF9493_RS14445, HMPREF9493_RS15965, HMPREF9493_RS17035, HMPREF9493_RS18490, HMPREF9493_RS05040, HMPREF9493_RS10265, HMPREF9493_RS06380, HMPREF9493_RS04905, HMPREF9493_RS05205, HMPREF9493_RS18235, HMPREF9493_RS04985, HMPREF9493_RS05960, HMPREF9493_RS05000, HMPREF9493_RS05025, HMPREF9493_RS0103230, HMPREF9493_RS08705, HMPREF9493_RS05790, HMPREF9493_RS18740, HMPREF9493_RS18730, HMPREF9493_RS05795, HMPREF9493_RS04875, HMPREF9493_RS12945, HMPREF9493_RS13435, HMPREF9493_RS11525, HMPREF9493_RS08190, HMPREF9493_RS09440, HMPREF9493_RS07780, HMPREF9493_RS09610, HMPREF9493_RS05035, HMPREF9493_RS07785, HMPREF9493_RS13430, WP_002356011.1, HMPREF9493_RS18690, HMPREF9493_RS12860